One subsystem of blankName (saracardoso/Metabolic_Models), a genome-scale metabolic model of Homo sapiens: 52 reactions and 48 genes.

reaction | equation | compartment | EC | gene rule | PMID
MAR03747 | AKG + valine → 3-methyl-2-oxobutyrate + glutamate | cytosol | 2.6.1.42 | BCAT1 | -
Formation of 2-Hydroxy-Isovalerate | 3-methyl-2-oxobutyrate + H+ + NADH ⇌ NAD+ + 2-Hydroxy-Isovalerate | cytosol | 1.1.1.27 | (LDHB and LDHA) or LDHB or LDHA or UEVLD or LDHC or LDHAL6A or LDHAL6B | 1429566
MAR03777 | AKG + isoleucine → 2-oxo-3-methylvalerate + glutamate | cytosol | 2.6.1.42 | BCAT1 | -
Formation of 2-Hydroxy-3-Methyl-Valerate | 2-oxo-3-methylvalerate + H+ + NADH → NAD+ + 2-Hydroxy-3-Methyl-Valerate | cytosol | 1.1.1.27 | (LDHB and LDHA) or LDHB or LDHA or UEVLD or LDHC or LDHAL6A or LDHAL6B | 1429566 Closed in the default model.
MAR04797 | 2-methyl-3-oxopropanoate + H2O + NAD+ → 2 H+ + methylmalonate + NADH | cytosol | 1.2.1.3 | ALDH3A2 or ALDH2 or ALDH1B1 or ALDH9A1 or ALDH7A1 | 10947204, 10989432, 1527093, 16683190, 8120000, 8155713, 8634152, 9787093 Closed in the default model.
MAR06923 | AKG + leucine → 4-methyl-2-oxopentanoate + glutamate | cytosol | 2.6.1.42, 2.6.1.6 | BCAT1 | -
MAR06924 | 4-methyl-2-oxopentanoate + O2 → beta-hydroxy-beta-methylbutyrate + CO2 | cytosol | 1.13.11.- | ALOXE3 or ALOX12B or IDO2 | 11027593, 11027593, 11027593, 11027593
MAR03769 | 3-methylcrotonyl-CoA + ubiquinol ⇌ isovaleryl-CoA + ubiquinone | mitochondria | 1.3.8.4 | IVD | 3597357, 9214289
MAR03773 | 3-methylcrotonyl-CoA + ATP + HCO3- → 3-methylglutaconyl-CoA + ADP + H+ + Pi | mitochondria | 6.4.1.4 | MCCC1 and MCCC2 | 11401427
MAR03775 | 3-methylglutaconyl-CoA + H2O ⇌ HMG-CoA | mitochondria | 4.2.1.18 | AUH | 3071703
Formation of 3-Methyl-Glutaconate | 3-methylglutaconyl-CoA + H2O → CoA + H+ + 3-Methyl-Glutaconate | mitochondria | - | - | 7603789 Closed in the default model.
MAR03790 | 2-methyl-3-oxopropanoate + H2O + O2 → H+ + H2O2 + methylmalonate | cytosol | 1.2.3.1 | AOX1 | 11569919, 16143537 Closed in the default model.
Glycine N-Acyltransferase, Phenylacetate | glycine + phenylacetyl-CoA → CoA + H+ + Phenylacetylglycine_phacgly | cytosol | 2.3.1.13 | - | - Closed in the default model.
Formation of 3-Hydroxy-3-Methyl-Glutarate | H2O + HMG-CoA → CoA + H+ + 3-Hydroxy-3-Methyl-Glutarate | cytosol | - | - | 11755680, 20470824
Formation of 3-Methyl-Glutarate | H+ + NADPH + 3-Methyl-Glutaconate → NADP+ + 3-Methyl-Glutarate | cytosol | - | - | 20882351, 21050883 Closed in the default model.
Formation of 3-Hydroxy-Isovalerate | H2O + 3-Hydroxyisovaleryl Coenzyme A → CoA + H+ + 3-Hydroxyisovaleric Acid | mitochondria | - | - | 4684367, 7116632 Closed in the default model.
MAR03206 | 2-methylacetoacetyl-CoA + CoA → acetyl-CoA + propanoyl-CoA | mitochondria | 2.3.1.16 | HADHA and HADHB and ACAA2 | 10064897, 1121274, 15043762, 2575092, 6378901, 7958339
Acetylation of Isoleucine | acetyl-CoA + isoleucine → CoA + H+ + Acetyl Isoleucine (Chemspider Id: 9964364) | mitochondria | - | - | 24816252 Closed in the default model.
Acetylation of Leucine | acetyl-CoA + leucine → CoA + H+ + N-Acetylleucine | mitochondria | - | - | 24816252 Closed in the default model.
MAR03208 | ATP + HCO3- + propanoyl-CoA → ADP + H+ + methylmalonyl-CoA + Pi | mitochondria | 6.4.1.3 | PCCB and PCCA | 2740237, 6765947
MAR03213 | methylmalonyl-CoA → (R)-methylmalonyl-CoA | mitochondria | 5.1.99.1 | MCEE | 11481338, 2862845, 3071715, 13934211, 11481338
MAR03215 | (R)-methylmalonyl-CoA → succinyl-CoA | mitochondria | 5.4.99.2 | MMUT | 2453061, 6124211, 9285782
MAR08787 | H+ + methylmalonyl-CoA → CO2 + propanoyl-CoA | mitochondria | 4.1.1.9 | MLYCD | - Closed in the default model.
MAR03211 | propanoyl-CoA + ubiquinone → acrylyl-CoA + ubiquinol | mitochondria | 1.3.8.7 | ACADM | 10502673, 3597357, 4062874
MAR03796 | AMP + H+ + propanoyl-CoA → CoA + propinol adenylate | mitochondria | 6.2.1.1, 6.2.1.17 | ACSS3 or ACSS2 or ACSS1 | 10843999, 1924964, 2009071, 2884217, 7341659 Closed in the default model.
(S)-Methylmalonyl Coenzyme A Hydrolase | H2O + methylmalonyl-CoA → CoA + H+ + methylmalonate | mitochondria | 3.1.2.17 | - | 3071714, 6885824 Closed in the default model.
MAR03763 | CoA + H+ + methylmalonate → (R)-methylmalonyl-CoA + H2O | mitochondria | 3.1.2.17, 1.2.1.18 | ALDH6A1 | 3071714, 6885824
MAR03744 | AKG + valine → 3-methyl-2-oxobutyrate + glutamate | mitochondria | 2.6.1.42 | BCAT2 | 12234469, 12504794, 8938168, 9681479, 974100
MAR03748 | 3-methyl-2-oxobutyrate + CoA + NAD+ → CO2 + isobutyryl-CoA + NADH | mitochondria | 1.2.1.25 | BCKDHB and TMEM91 and BCKDHA | -
MAR06417 | CoA + S-(2-methylpropanoyl)-dihydrolipoamide ⇌ dihydrolipoamide + isobutyryl-CoA | mitochondria | 2.3.1.168 | DBT | 9665099, 2699399, 9665099, 2699399
MAR03751 | isobutyryl-CoA + ubiquinone → methacrylyl-CoA + ubiquinol | mitochondria | 1.3.8.1, 1.3.99.12 | ACADS or ACADSB | 12855692, 6401712, 6874697, 3597357 Closed in the default model.
MAR03753 | H2O + methacrylyl-CoA → 3-hydroxyisobutyryl-CoA | mitochondria | 4.2.1.17 | HADHA and EHHADH and ECHS1 | 10671535, 12467702
MAR03755 | 3-hydroxyisobutyryl-CoA + H2O → 3-hydroxyisobutyrate + CoA + H+ | mitochondria | 3.1.2.4 | HIBCH | 11580916, 8188708
MAR03757 | 3-hydroxyisobutyrate + NAD+ → 2-methyl-3-oxopropanoate + H+ + NADH | mitochondria | 1.1.1.31, 1.1.1.35 | HSD17B10 or HIBADH or HADH | 10329704, 10989433, 16466957, 16794601, 6773478, 8313870, 8687463
MAR03761 | 2-methyl-3-oxopropanoate + CoA + NAD+ → (R)-methylmalonyl-CoA + H+ + NADH | mitochondria | 1.2.1.18 | ALDH6A1 | 10989432, 2768248
MAR03795 | 2-methyl-3-oxopropanoate + CoA + NAD+ → CO2 + NADH + propanoyl-CoA | mitochondria | 1.2.1.27 | ALDH6A1 | 10989432, 1527093, 2768248, 8120000
MAR08088 | 2-methyl-3-oxopropanoate + glutamate ⇌ AKG + L-3-amino-isobutanoate | mitochondria | 2.6.1.22 | ABAT | -
MAR03778 | AKG + isoleucine → 2-oxo-3-methylvalerate + glutamate | mitochondria | 2.6.1.42 | BCAT2 | 12234469, 12504794, 8938168, 9681479, 974100
MAR06419 | 2-oxo-3-methylvalerate + H+ + lipoamide → CO2 + S-(2-methylbutanoyl)-dihydrolipoamide | mitochondria | 1.2.4.4 | BCKDHB and TMEM91 and BCKDHA | 11839747, 12387880, 15576032
MAR06420 | CoA + S-(2-methylbutanoyl)-dihydrolipoamide → 2-methylbutyryl-CoA + dihydrolipoamide | mitochondria | 2.3.1.168 | DBT | 1943690
MAR03783 | 2-methylbutyryl-CoA + ubiquinone → tiglyl-CoA + ubiquinol | mitochondria | 1.3.8.1, 1.3.99.12 | ACADS or ACADSB | 6401712 Closed in the default model.
MAR03785 | H2O + tiglyl-CoA → (S)-3-hydroxy-2-methylbutyryl-CoA | mitochondria | 4.2.1.17 | HADHA and EHHADH and ECHS1 | 10671535, 12467702
MAR03823 | (S)-3-hydroxy-2-methylbutyryl-CoA + NAD+ ⇌ 2-methylacetoacetyl-CoA + H+ + NADH | mitochondria | 1.1.1.178, 1.1.1.35 | HSD17B10 or HADH | 10329704, 7639524, 8687463
Formation of 2-Methyl-3-Hydroxy-Butyrate | (S)-3-hydroxy-2-methylbutyryl-CoA + H2O → CoA + H+ + 2-Methyl-3-Hydroxy-Butyrate | mitochondria | - | - | 10755375, 1861461, 8487503 Closed in the default model.
MAR03780 | 2-oxo-3-methylvalerate + CoA + NAD+ → 2-methylbutyryl-CoA + CO2 + NADH | mitochondria | 1.2.1.25 | BCKDHB and TMEM91 and BCKDHA | -
MAR03792 | 2-methyl-3-oxopropanoate + glutamate ⇌ AKG + D-3-amino-isobutanoate | mitochondria | 2.6.1.22, 2.6.1.40 | AGXT2 or ABAT | 5773299
MAR03765 | AKG + leucine → 4-methyl-2-oxopentanoate + glutamate | mitochondria | 2.6.1.42, 2.6.1.6 | BCAT2 | 12234469, 12504794, 8938168, 9681479, 974100
MAR06421 | 4-methyl-2-oxopentanoate + H+ + lipoamide → CO2 + S-(3-methylbutanoyl)-dihydrolipoamide | mitochondria | 1.2.4.4 | BCKDHB and TMEM91 and BCKDHA | 11839747, 12387880, 15576032
MAR06422 | CoA + S-(3-methylbutanoyl)-dihydrolipoamide → dihydrolipoamide + isovaleryl-CoA | mitochondria | 2.3.1.168 | DBT | 1943690
MAR03767 | 4-methyl-2-oxopentanoate + CoA + NAD+ → CO2 + isovaleryl-CoA + NADH | mitochondria | 1.2.1.25 | BCKDHB and TMEM91 and BCKDHA | -
MAR03759 | 2-methyl-3-oxopropanoate + H2O + NAD+ → 2 H+ + methylmalonate + NADH | mitochondria | 1.2.1.3, 1.2.3.1 | ALDH3A2 or ALDH2 or ALDH1B1 or AOX1 or ALDH9A1 or ALDH7A1 | 10947204, 10989432, 1527093, 16683190, 8120000, 8155713, 8634152, 9787093 Closed in the default model.
MAR06416 | 3-methyl-2-oxobutyrate + H+ + lipoamide → CO2 + S-(2-methylpropanoyl)-dihydrolipoamide | mitochondria | 1.2.4.4 | BCKDHB and TMEM91 and BCKDHA | 11839747, 12387880, 15576032

Subsystem: Valine, leucine, and isoleucine metabolism